One subsystem of AGORA2 Staphylococcus epidermidis VCU117, a genome-scale metabolic model of Staphylococcus epidermidis VCU117, version 2.01: 6 reactions and 10 genes.

1. acetolactate decarboxylase, EC 4.1.1.5
   (S)-2-Acetolactate + H+ → (R)-Acetoin + CO2  (cytosol)
   Genes: SEVCU117_RS02050 or budA [WP_001830626.1]

2. acetoin dehydrogenase complex, EC 2.3.1.190
   (R)-Acetoin + CoA + NAD+ ⇌ Acetaldehyde + Acetyl-CoA + H+ + NADH  (cytosol)
   Genes: SEVCU117_RS10525 and SEVCU117_RS10520 and SEVCU117_RS10530 and SEVCU117_RS10515

3. R R butanediol dehydrogenase, EC 1.1.1.4
   R R 2 3 Butanediol + NAD+ ⇌ (R)-Acetoin + H+ + NADH  (cytosol)
   Genes: SEVCU117_RS04735

4. acyl-CoA dehydrogenase (butanoyl-CoA), EC 1.3.8.1
   crotonoyl-CoA(4-) + H+ + NADH ⇌ Butanoyl-CoA + NAD+  (cytosol)
   Genes: SEVCU117_RS03200

5. acetoacetyl-CoA reductase reversible
   Acetoacetyl-CoA + H+ + NADPH → (S)-3-hydroxybutanoyl-CoA(4-) + NADP+  (cytosol)
   Genes: WP_002485988.1 or WP_002485988.1

6. (S,S)-Butane-2,3-diol:NAD+ oxidoreductase, EC 1.1.1.76
   (S,S)-2,3-Butanediol + NAD+ ⇌ (S)-Acetoin + H+ + NADH  (cytosol)
   Genes: SEVCU117_RS10775

Genes: SEVCU117_RS02050, budA, SEVCU117_RS03200, SEVCU117_RS10525, SEVCU117_RS10520, SEVCU117_RS10530, SEVCU117_RS10515, SEVCU117_RS04735, WP_002485988.1, SEVCU117_RS10775

Subsystem: Butanoate metabolism